# Biosynthesis of secondary metabolites - Bacillus weihaiensis (part 3 of 3)
KEGG pathway bwh01110
Organism: Bacillus weihaiensis (Prokaryotes > Bacteria > Bacilli > Bacillus)
Projected from a reference pathway through KEGG orthologs, so not all of it need apply to this organism.

[Further reactions]
  Phosphatidyl-N-dimethylethanolamine <=> Phosphatidylcholine. S-Adenosyl-L-methionine + Phosphatidyl-N-dimethylethanolamine <=> S-Adenosyl-L-homocysteine + Phosphatidylcholine (R01320, EC 2.1.1.71). Catalysed by phosphatidylethanolamine/phosphatidyl-N-methylethanolamine N-methyltransferase: A9C19_11850.
  ADP <=> ATP. ATP + NDP <=> ADP + Nucleoside triphosphate (R00331, EC 2.7.4.6). Catalysed by nucleoside-diphosphate kinase: A9C19_07475.
  L-Ornithine <=> L-Glutamate 5-semialdehyde. L-Ornithine + 2-Oxoglutarate <=> L-Glutamate 5-semialdehyde + L-Glutamate (R00667, EC 2.6.1.13). Catalysed by ornithine--oxo-acid transaminase: A9C19_13550.
  L-Glutamate 5-semialdehyde <=> L-Glutamyl 5-phosphate. L-Glutamate 5-semialdehyde + Orthophosphate + NADP+ <=> L-Glutamyl 5-phosphate + NADPH + H+ (R03313, EC 1.2.1.41). Catalysed by glutamate-5-semialdehyde dehydrogenase: A9C19_13055, A9C19_13920.
  N-Acetyl-L-glutamate 5-semialdehyde <=> N-Acetyl-L-glutamate 5-phosphate. N-Acetyl-L-glutamate 5-semialdehyde + Orthophosphate + NADP+ <=> N-Acetyl-L-glutamate 5-phosphate + NADPH + H+ (R03443, EC 1.2.1.38). Catalysed by N-acetyl-gamma-glutamyl-phosphate reductase: A9C19_15010.
  S-Adenosylmethioninamine + Putrescine <=> Spermidine. S-Adenosylmethioninamine + Putrescine <=> 5'-Methylthioadenosine + Spermidine (R01920, EC 2.5.1.16). Catalysed by spermidine synthase: A9C19_00410.
  sn-Glycerol 3-phosphate <=> Glycerone phosphate. sn-Glycerol 3-phosphate + NAD+ <=> Glycerone phosphate + NADH + H+ (R00842, EC 1.1.1.94). Catalysed by glycerol-3-phosphate dehydrogenase (NAD(P)+): A9C19_07425.
  sn-Glycerol 3-phosphate <=> Glycerone phosphate. sn-Glycerol 3-phosphate + NADP+ <=> Glycerone phosphate + NADPH + H+ (R00844, EC 1.1.1.94). Catalysed by glycerol-3-phosphate dehydrogenase (NAD(P)+): A9C19_07425.
  sn-Glycerol 3-phosphate <=> Glycerone phosphate. sn-Glycerol 3-phosphate + FAD <=> Glycerone phosphate + FADH2 (R00848, EC 1.1.5.3). Catalysed by glycerol-3-phosphate dehydrogenase: A9C19_02490.
  sn-Glycerol 3-phosphate <=> 1-Acyl-sn-glycerol 3-phosphate. Acyl phosphate + sn-Glycerol 3-phosphate <=> 1-Acyl-sn-glycerol 3-phosphate + Orthophosphate (R12241, EC 2.3.1.275). Catalysed by acyl phosphate:glycerol-3-phosphate acyltransferase: A9C19_10235.
  D-Ribulose 5-phosphate <=> D-Xylulose 5-phosphate (R01529, EC 5.1.3.1). Catalysed by ribulose-phosphate 3-epimerase: A9C19_11330.
  2-Polyprenyl-6-methoxy-1,4-benzoquinone <=> 2-Polyprenyl-3-methyl-6-methoxy-1,4-benzoquinone. 2-Polyprenyl-6-methoxy-1,4-benzoquinone + S-Adenosyl-L-methionine <=> 2-Polyprenyl-3-methyl-6-methoxy-1,4-benzoquinone + S-Adenosyl-L-homocysteine (R08774). Catalysed by demethylmenaquinone methyltransferase / 2-methoxy-6-polyprenyl-1,4-benzoquinol methylase: A9C19_07465.
  D-Fructose 6-phosphate <=> D-Fructose 1,6-bisphosphate. ATP + D-Fructose 6-phosphate <=> ADP + D-Fructose 1,6-bisphosphate (R00756, EC 2.7.1.11). Catalysed by 6-phosphofructokinase 1: A9C19_02560, A9C19_04745, A9C19_12605.
  D-Fructose 1,6-bisphosphate <=> Glycerone phosphate + D-Glyceraldehyde 3-phosphate (R01068, EC 4.1.2.13). Catalysed by fructose-bisphosphate aldolase, class II: A9C19_00550; fructose-bisphosphate aldolase / 2-amino-3,7-dideoxy-D-threo-hept-6-ulosonate synthase: A9C19_08410.
  D-Glyceraldehyde 3-phosphate <=> Glycerone phosphate (R01015, EC 5.3.1.1). Catalysed by triosephosphate isomerase (TIM): A9C19_02240.
  D-Glyceraldehyde 3-phosphate <=> 3-Phospho-D-glyceroyl phosphate. D-Glyceraldehyde 3-phosphate + Orthophosphate + NAD+ <=> 3-Phospho-D-glyceroyl phosphate + NADH + H+ (R01061, EC 1.2.1.12, 1.2.1.59). Catalysed by glyceraldehyde 3-phosphate dehydrogenase (phosphorylating): A9C19_02230; glyceraldehyde-3-phosphate dehydrogenase (NAD(P)+) (phosphorylating): A9C19_04830.
  D-Glyceraldehyde 3-phosphate <=> 3-Phospho-D-glyceroyl phosphate. D-Glyceraldehyde 3-phosphate + Orthophosphate + NADP+ <=> 3-Phospho-D-glyceroyl phosphate + NADPH + H+ (R01063, EC 1.2.1.59). Catalysed by glyceraldehyde-3-phosphate dehydrogenase (NAD(P)+) (phosphorylating): A9C19_04830.
  D-Glyceraldehyde 3-phosphate + D-Fructose 6-phosphate <=> D-Erythrose 4-phosphate + D-Xylulose 5-phosphate. D-Fructose 6-phosphate + D-Glyceraldehyde 3-phosphate <=> D-Erythrose 4-phosphate + D-Xylulose 5-phosphate (R01067, EC 2.2.1.1). Catalysed by transketolase: A9C19_02565.
  D-Glyceraldehyde 3-phosphate + Sedoheptulose 7-phosphate <=> D-Xylulose 5-phosphate + D-Ribose 5-phosphate. Sedoheptulose 7-phosphate + D-Glyceraldehyde 3-phosphate <=> D-Ribose 5-phosphate + D-Xylulose 5-phosphate (R01641, EC 2.2.1.1). Catalysed by transketolase: A9C19_02565.
  D-Ribose 5-phosphate <=> 5-Phospho-alpha-D-ribose 1-diphosphate. ATP + D-Ribose 5-phosphate <=> AMP + 5-Phospho-alpha-D-ribose 1-diphosphate (R01049, EC 2.7.6.1). Catalysed by ribose-phosphate pyrophosphokinase: A9C19_19655.
  D-Ribose 5-phosphate <=> D-Ribulose 5-phosphate (R01056, EC 5.3.1.6). Catalysed by ribose 5-phosphate isomerase B: A9C19_00670.
  D-Fructose 6-phosphate <=> D-Fructose 1,6-bisphosphate. D-Fructose 1,6-bisphosphate + H2O <=> D-Fructose 6-phosphate + Orthophosphate (R00762, EC 3.1.3.11). Catalysed by fructose-1,6-bisphosphatase II: A9C19_03625.
  L-Aspartate 4-semialdehyde + 6-Deoxy-5-ketofructose 1-phosphate <=> 2-Amino-3,7-dideoxy-D-threo-hept-6-ulosonic acid. L-Aspartate 4-semialdehyde + 6-Deoxy-5-ketofructose 1-phosphate <=> 2-Amino-3,7-dideoxy-D-threo-hept-6-ulosonic acid + Hydroxypyruvaldehyde phosphate (R08568, EC 2.2.1.10). Catalysed by fructose-bisphosphate aldolase / 2-amino-3,7-dideoxy-D-threo-hept-6-ulosonate synthase: A9C19_08410.
  2-Oxoadipate <=> Glutaryl-CoA. 2-Oxoadipate + CoA + NAD+ <=> Glutaryl-CoA + CO2 + NADH + H+ (R01933, EC 1.2.1.-). Catalysed by dihydrolipoyl dehydrogenase: A9C19_06760, A9C19_11990; 2-oxoglutarate dehydrogenase E2 component (dihydrolipoamide succinyltransferase): A9C19_08305.
  Indole <=> L-Tryptophan. L-Serine + Indole <=> L-Tryptophan + H2O (R00674, EC 4.2.1.20). Catalysed by tryptophan synthase alpha chain: A9C19_07525; tryptophan synthase beta chain: A9C19_03555, A9C19_07520.
  S-Adenosyl-L-methionine <=> S-Adenosylmethioninamine. S-Adenosyl-L-methionine + H+ <=> S-Adenosylmethioninamine + CO2 (R00178, EC 4.1.1.50). Catalysed by S-adenosylmethionine decarboxylase: A9C19_04835, A9C19_08675.
  2,3,4,5-Tetrahydrodipicolinate <=> N-Acetyl-L-2-amino-6-oxopimelate. 2,3,4,5-Tetrahydrodipicolinate + Acetyl-CoA + H2O <=> N-Acetyl-L-2-amino-6-oxopimelate + CoA (R04364, EC 2.3.1.89). Catalysed by tetrahydrodipicolinate N-acetyltransferase: A9C19_12320.
  L-Arginine <=> Urea + L-Ornithine. L-Arginine + H2O <=> L-Ornithine + Urea (R00551, EC 3.5.3.1). Catalysed by arginase: A9C19_13555.
  Urea <=> Urea-1-carboxylate. ATP + Urea + HCO3- <=> ADP + Orthophosphate + Urea-1-carboxylate (R00774, EC 6.3.4.6). Catalysed by urea/guanidine carboxylase: A9C19_15860.
  Urea-1-carboxylate <=> CO2. Urea-1-carboxylate + H2O <=> 2 CO2 + 2 Ammonia (R00005, EC 3.5.1.54). Catalysed by allophanate hydrolase: A9C19_15855.
  L-Arginine <=> L-Citrulline. L-Arginine + H2O <=> L-Citrulline + Ammonia (R00552, EC 3.5.3.6). Catalysed by arginine deiminase: A9C19_20495.
  L-Arginine <=> Agmatine. L-Arginine <=> Agmatine + CO2 (R00566, EC 4.1.1.19). Catalysed by arginine decarboxylase: A9C19_11945.
  Agmatine <=> Putrescine. Agmatine + H2O <=> Putrescine + Urea (R01157, EC 3.5.3.11). Catalysed by agmatinase: A9C19_00415.
  Propanoyl-CoA <=> (S)-Methylmalonyl-CoA. ATP + Propanoyl-CoA + HCO3- <=> ADP + Orthophosphate + (S)-Methylmalonyl-CoA (R01859, EC 6.4.1.3). Catalysed by propionyl-CoA carboxylase beta subunit: A9C19_06835.
  Prephenate <=> 3-(4-Hydroxyphenyl)pyruvate. Prephenate + NAD+ <=> 3-(4-Hydroxyphenyl)pyruvate + CO2 + NADH + H+ (R01728, EC 1.3.1.12). Catalysed by prephenate dehydrogenase: A9C19_07540.
  Isocitrate <=> Oxalosuccinate. Isocitrate + NADP+ <=> Oxalosuccinate + NADPH + H+ (R01899, EC 1.1.1.42). Catalysed by isocitrate dehydrogenase: A9C19_04775.
  Oxalosuccinate <=> 2-Oxoglutarate. Oxalosuccinate <=> 2-Oxoglutarate + CO2 (R00268, EC 1.1.1.42). Catalysed by isocitrate dehydrogenase: A9C19_04775.
  (S)-Malate <=> Oxaloacetate. (S)-Malate + Quinone <=> Oxaloacetate + Hydroquinone (R00361, EC 1.1.5.4). Catalysed by malate dehydrogenase (quinone): A9C19_13255.
  (S)-Malate <=> Fumarate. (S)-Malate <=> Fumarate + H2O (R01082, EC 4.2.1.2). Catalysed by fumarate hydratase, class I: A9C19_17260; fumarate hydratase, class II: A9C19_02665.
  D-Glucose 1-phosphate <=> alpha-D-Glucose 6-phosphate (R00959, EC 5.4.2.2). Catalysed by phosphoglucomutase: A9C19_16160.
  alpha-D-Glucose 6-phosphate <=> beta-D-Glucose 6-phosphate (R02739, EC 5.3.1.9). Catalysed by glucose-6-phosphate isomerase: A9C19_03420.
  beta-D-Glucose 6-phosphate <=> D-Glucono-1,5-lactone 6-phosphate. beta-D-Glucose 6-phosphate + NADP+ <=> D-Glucono-1,5-lactone 6-phosphate + NADPH + H+ (R02736, EC 1.1.1.363, 1.1.1.49). Catalysed by glucose-6-phosphate 1-dehydrogenase: A9C19_06955.
  D-Glucono-1,5-lactone 6-phosphate <=> 6-Phospho-D-gluconate. D-Glucono-1,5-lactone 6-phosphate + H2O <=> 6-Phospho-D-gluconate (R02035, EC 3.1.1.31). Catalysed by 6-phosphogluconolactonase: A9C19_13570.
  6-Phospho-D-gluconate <=> D-Ribulose 5-phosphate. 6-Phospho-D-gluconate + NADP+ <=> D-Ribulose 5-phosphate + CO2 + NADPH + H+ (R01528, EC 1.1.1.44). Catalysed by 6-phosphogluconate dehydrogenase: A9C19_06950, A9C19_08885, A9C19_14295.
  6-Phospho-D-gluconate <=> D-Ribulose 5-phosphate. 6-Phospho-D-gluconate + NAD+ <=> D-Ribulose 5-phosphate + CO2 + NADH + H+ (R10221, EC 1.1.1.343). Catalysed by 6-phosphogluconate dehydrogenase: A9C19_06950, A9C19_08885, A9C19_14295.
  beta-D-Glucose 6-phosphate <=> D-Glucono-1,5-lactone 6-phosphate. beta-D-Glucose 6-phosphate + NAD+ <=> D-Glucono-1,5-lactone 6-phosphate + NADH + H+ (R10907, EC 1.1.1.363). Catalysed by glucose-6-phosphate 1-dehydrogenase: A9C19_06955.
  alpha-D-Glucose 6-phosphate <=> beta-D-Fructose 6-phosphate (R02740, EC 5.3.1.9). Catalysed by glucose-6-phosphate isomerase: A9C19_03420.
  alpha-D-Glucose 6-phosphate <=> D-Fructose 6-phosphate (R13199, EC 5.3.1.9). Catalysed by glucose-6-phosphate isomerase: A9C19_03420.
  D-Glucose 1-phosphate <=> D-Glucose 6-phosphate (R08639, EC 5.4.2.2). Catalysed by phosphoglucomutase: A9C19_16160.
  D-Glucose 6-phosphate <=> D-Glucose. ATP + D-Glucose <=> ADP + D-Glucose 6-phosphate (R00299, EC 2.7.1.2). Catalysed by glucokinase: A9C19_01005, A9C19_06305.
  D-Gluconic acid <=> 6-Phospho-D-gluconate. ATP + D-Gluconic acid <=> ADP + 6-Phospho-D-gluconate (R01737, EC 2.7.1.12). Catalysed by gluconokinase: A9C19_08895, A9C19_14265.
  D-Glucose 6-phosphate <=> D-Fructose 6-phosphate (R00771, EC 5.3.1.9). Catalysed by glucose-6-phosphate isomerase: A9C19_03420.
  1D-myo-Inositol 3-phosphate <=> myo-Inositol. 1D-myo-Inositol 3-phosphate + H2O <=> myo-Inositol + Orthophosphate (R01187, EC 3.1.3.25). Catalysed by myo-inositol-1(or 4)-monophosphatase: A9C19_01400, A9C19_11920.
  myo-Inositol <=> 2,4,6/3,5-Pentahydroxycyclohexanone. myo-Inositol + NAD+ <=> 2,4,6/3,5-Pentahydroxycyclohexanone + NADH + H+ (R01183, EC 1.1.1.18). Catalysed by myo-inositol 2-dehydrogenase / D-chiro-inositol 1-dehydrogenase: A9C19_14325.
  Starch <=> D-Glucose 1-phosphate. Starch + Orthophosphate <=> Amylose + D-Glucose 1-phosphate (R02111, EC 2.4.1.1). Catalysed by glycogen phosphorylase: A9C19_03965; pullulanase: A9C19_04405, A9C19_12890.
  Starch <=> Maltose + Dextrin. Starch <=> Dextrin + Maltose (R02112, EC 3.2.1.2). Catalysed by beta-amylase: A9C19_00435.
  Maltodextrin <=> Maltose. Maltodextrin + H2O <=> Maltose (R11262, EC 3.2.1.2). Catalysed by beta-amylase: A9C19_00435.
  L-Homoserine <=> O-Succinyl-L-homoserine. Succinyl-CoA + L-Homoserine <=> CoA + O-Succinyl-L-homoserine (R01777, EC 2.3.1.46). Catalysed by homoserine O-succinyltransferase/O-acetyltransferase: A9C19_07940.
  O-Succinyl-L-homoserine <=> Succinate + L-Cystathionine. O-Succinyl-L-homoserine + L-Cysteine <=> L-Cystathionine + Succinate (R03260, EC 2.5.1.48). Catalysed by cystathionine gamma-synthase: A9C19_14625.
  Succinate <=> Succinyl-CoA. ATP + Succinate + CoA <=> ADP + Orthophosphate + Succinyl-CoA (R00405, EC 6.2.1.5). Catalysed by succinyl-CoA synthetase alpha subunit: A9C19_11175; succinyl-CoA synthetase beta subunit: A9C19_11180.
  Succinate <=> Fumarate. Quinone + Succinate <=> Hydroquinone + Fumarate (R02164, EC 1.3.5.1). Catalysed by succinate dehydrogenase flavoprotein subunit: A9C19_05020; succinate dehydrogenase iron-sulfur subunit: A9C19_05025; succinate dehydrogenase cytochrome b subunit: A9C19_05015.
  L-Threonine <=> Glycine. L-Threonine <=> Glycine + Acetaldehyde (R00751, EC 4.1.2.48). Catalysed by threonine aldolase: A9C19_02415.
  L-Threonine <=> 2-Oxobutanoate. L-Threonine <=> 2-Oxobutanoate + Ammonia (R00996, EC 4.3.1.19). Catalysed by threonine dehydratase: A9C19_08025.
  Fe-coproporphyrin III <=> Coproporphyrin III. Fe-coproporphyrin III + 2 H+ <=> Coproporphyrin III + Fe2+ (R11329, EC 4.99.1.9). Catalysed by protoporphyrin/coproporphyrin ferrochelatase: A9C19_15415.
  Aminofructose 6-phosphate <=> Iminoerythrose 4-phosphate. Aminofructose 6-phosphate + D-Ribose 5-phosphate <=> Iminoerythrose 4-phosphate + Sedoheptulose 7-phosphate (R06590, EC 2.2.1.1). Catalysed by transketolase: A9C19_02565.
  4,4'-Diaponeurosporene <=> 4,4'-Diaponeurosporenic acid. 4,4'-Diaponeurosporene + 3 Reduced acceptor + 3 Oxygen <=> 4,4'-Diaponeurosporenic acid + 3 Acceptor + 4 H2O (R07654). Catalysed by diapolycopene oxygenase: A9C19_15125, A9C19_17020.
  4,4'-Diaponeurosporene <=> 4,4'-Diapolycopene. 4,4'-Diaponeurosporene + FAD <=> 4,4'-Diapolycopene + FADH2 (R09746, EC 1.3.8.2). Catalysed by 4,4'-diapophytoene desaturase: A9C19_15140.
  4,4'-Diapolycopene <=> 4,4'-Diapolycopenedial. 4,4'-Diapolycopene + 4 Reduced acceptor + 4 Oxygen <=> 4,4'-Diapolycopenedial + 4 Acceptor + 6 H2O (R09671, EC 1.14.99.44). Catalysed by diapolycopene oxygenase: A9C19_15125, A9C19_17020.
  AMP <=> ADP. ATP + AMP <=> 2 ADP (R00127, EC 2.7.4.3). Catalysed by adenylate kinase: A9C19_19145.
  IMP <=> 1-(5'-Phosphoribosyl)-5-formamido-4-imidazolecarboxamide. IMP + H2O <=> 1-(5'-Phosphoribosyl)-5-formamido-4-imidazolecarboxamide (R01127, EC 3.5.4.10). Catalysed by phosphoribosylaminoimidazolecarboxamide formyltransferase / IMP cyclohydrolase: A9C19_18085.
  IMP <=> Xanthosine 5'-phosphate. IMP + NAD+ + H2O <=> Xanthosine 5'-phosphate + NADH + H+ (R01130, EC 1.1.1.205). Catalysed by IMP dehydrogenase: A9C19_19890.
  Xanthosine 5'-phosphate <=> Xanthine. Xanthosine 5'-phosphate + Diphosphate <=> Xanthine + 5-Phospho-alpha-D-ribose 1-diphosphate (R02142, EC 2.4.2.8). Catalysed by hypoxanthine phosphoribosyltransferase: A9C19_19560.
  Xanthosine 5'-phosphate <=> Xanthosine. Xanthosine 5'-phosphate + H2O <=> Xanthosine + Orthophosphate (R02719, EC 3.1.3.5). Catalysed by 5'-nucleotidase: A9C19_02915, A9C19_08460; 2',3'-cyclic-nucleotide 2'-phosphodiesterase / 3'-nucleotidase / 5'-nucleotidase: A9C19_17735.
  Xanthosine <=> Xanthine. Xanthosine + H2O <=> Xanthine + D-Ribose (R02143, EC 3.2.2.1). Catalysed by purine nucleosidase: A9C19_08040.
  Xanthosine <=> Xanthine. Xanthosine + Orthophosphate <=> Xanthine + alpha-D-Ribose 1-phosphate (R02297, EC 2.4.2.1). Catalysed by purine-nucleoside phosphorylase: A9C19_07105; purine-nucleoside phosphorylase: A9C19_08185.
  L-Asparagine <=> L-Aspartate. L-Asparagine + H2O <=> L-Aspartate + Ammonia (R00485, EC 3.5.1.1). Catalysed by L-asparaginase: A9C19_07350.
  Sulfate <=> Adenylyl sulfate. ATP + Sulfate <=> Diphosphate + Adenylyl sulfate (R00529, EC 2.7.7.4). Catalysed by sulfate adenylyltransferase: A9C19_11440.
  L-Asparagine <=> L-Aspartate. ATP + L-Aspartate + L-Glutamine + H2O <=> AMP + Diphosphate + L-Asparagine + L-Glutamate (R00578, EC 6.3.5.4). Catalysed by asparagine synthase (glutamine-hydrolysing): A9C19_01505, A9C19_15145.
  Ethanol <=> Acetaldehyde. Ethanol + NAD+ <=> Acetaldehyde + NADH + H+ (R00754, EC 1.1.1.1). Catalysed by S-(hydroxymethyl)glutathione dehydrogenase / alcohol dehydrogenase: A9C19_10680.
  5-Phosphoribosylamine <=> 5-Phospho-alpha-D-ribose 1-diphosphate. 5-Phosphoribosylamine + Diphosphate + L-Glutamate <=> L-Glutamine + 5-Phospho-alpha-D-ribose 1-diphosphate + H2O (R01072, EC 2.4.2.14). Catalysed by amidophosphoribosyltransferase: A9C19_18100.
  L-Leucine <=> 4-Methyl-2-oxopentanoate. L-Leucine + H2O + NAD+ <=> 4-Methyl-2-oxopentanoate + Ammonia + NADH + H+ (R01088, EC 1.4.1.9). Catalysed by leucine dehydrogenase: A9C19_06750.
  L-Leucine <=> 4-Methyl-2-oxopentanoate. L-Leucine + 2-Oxoglutarate <=> 4-Methyl-2-oxopentanoate + L-Glutamate (R01090, EC 2.6.1.42). Catalysed by branched-chain amino acid aminotransferase: A9C19_05200, A9C19_08545.
  Butanoyl-CoA <=> Crotonoyl-CoA. Butanoyl-CoA + FAD <=> FADH2 + Crotonoyl-CoA (R01175, EC 1.3.8.1, 1.3.8.7). Catalysed by butyryl-CoA dehydrogenase: A9C19_00470; acyl-CoA dehydrogenase: A9C19_12520.
  alpha-D-Glucose <=> beta-D-Glucose (R01602, EC 5.1.3.3). Catalysed by aldose 1-epimerase: A9C19_14145.
  beta-D-Glucose <=> beta-D-Glucose 6-phosphate. ATP + beta-D-Glucose <=> ADP + beta-D-Glucose 6-phosphate (R01600, EC 2.7.1.2). Catalysed by glucokinase: A9C19_01005, A9C19_06305.
  Apo-[acyl-carrier protein] <=> Acyl-carrier protein. CoA + Apo-[acyl-carrier protein] <=> Adenosine 3',5'-bisphosphate + Acyl-carrier protein (R01625, EC 2.7.8.7). Catalysed by holo-[acyl-carrier protein] synthase: A9C19_18680.
  alpha-D-Glucose <=> alpha-D-Glucose 6-phosphate. ATP + alpha-D-Glucose <=> ADP + alpha-D-Glucose 6-phosphate (R01786, EC 2.7.1.2). Catalysed by glucokinase: A9C19_01005, A9C19_06305.
  N-Acetylornithine <=> N-Acetyl-L-glutamate 5-semialdehyde. N-Acetylornithine + 2-Oxoglutarate <=> N-Acetyl-L-glutamate 5-semialdehyde + L-Glutamate (R02283, EC 2.6.1.11). Catalysed by acetylornithine/N-succinyldiaminopimelate aminotransferase: A9C19_14995.
  Prunasin <=> Mandelonitrile. Prunasin + H2O <=> Mandelonitrile + D-Glucose (R02558, EC 3.2.1.21). Catalysed by beta-glucosidase: A9C19_00515, A9C19_15455.
  N6-Acetyl-LL-2,6-diaminoheptanedioate <=> LL-2,6-Diaminoheptanedioate. N6-Acetyl-LL-2,6-diaminoheptanedioate + H2O <=> Acetate + LL-2,6-Diaminoheptanedioate (R02733, EC 3.5.1.47). Catalysed by N-acetyldiaminopimelate deacetylase: A9C19_12315.
  Prunasin <=> Amygdalin. Prunasin + D-Glucose <=> Amygdalin + H2O (R02985, EC 3.2.1.21). Catalysed by beta-glucosidase: A9C19_00515, A9C19_15455.
  (S)-3-Hydroxybutanoyl-CoA <=> Crotonoyl-CoA. (S)-3-Hydroxybutanoyl-CoA <=> Crotonoyl-CoA + H2O (R03026, EC 4.2.1.150). Catalysed by short-chain-enoyl-CoA hydratase: A9C19_08860.
  (S)-2-Methylbutanoyl-CoA <=> 2-Methylbut-2-enoyl-CoA. (S)-2-Methylbutanoyl-CoA + Acceptor <=> 2-Methylbut-2-enoyl-CoA + Reduced acceptor (R03172, EC 1.3.8.1, 1.3.8.7). Catalysed by butyryl-CoA dehydrogenase: A9C19_00470; acyl-CoA dehydrogenase: A9C19_12520.
  Links (S)-2-Methylbutanoyl-CoA and CoA. (S)-2-Methylbutanoyl-CoA + Enzyme N6-(dihydrolipoyl)lysine <=> CoA + [Dihydrolipoyllysine-residue (2-methylpropanoyl)transferase] S-(2-methylbutanoyl)dihydrolipoyllysine (R03174, EC 2.3.1.168). Catalysed by 2-oxoisovalerate dehydrogenase E2 component (dihydrolipoyl transacylase): A9C19_06775.
  5-Phosphoribosylamine <=> 5'-Phosphoribosylglycinamide. ATP + 5-Phosphoribosylamine + Glycine <=> ADP + Orthophosphate + 5'-Phosphoribosylglycinamide (R04144, EC 6.3.4.13). Catalysed by phosphoribosylamine---glycine ligase: A9C19_18080.
  5'-Phosphoribosylglycinamide <=> 5'-Phosphoribosyl-N-formylglycinamide. 10-Formyltetrahydrofolate + 5'-Phosphoribosylglycinamide <=> Tetrahydrofolate + 5'-Phosphoribosyl-N-formylglycinamide (R04325, EC 2.1.2.2). Catalysed by phosphoribosylglycinamide formyltransferase 1: A9C19_18090.
  5'-Phosphoribosyl-N-formylglycinamide <=> 2-(Formamido)-N1-(5'-phosphoribosyl)acetamidine. ATP + 5'-Phosphoribosyl-N-formylglycinamide + L-Glutamine + H2O <=> ADP + Orthophosphate + 2-(Formamido)-N1-(5'-phosphoribosyl)acetamidine + L-Glutamate (R04463, EC 6.3.5.3). Catalysed by phosphoribosylformylglycinamidine synthase subunit PurS: A9C19_18115; phosphoribosylformylglycinamidine synthase subunit PurQ / glutaminase: A9C19_18110; phosphoribosylformylglycinamidine synthase subunit PurL: A9C19_18105.
  2-(Formamido)-N1-(5'-phosphoribosyl)acetamidine <=> Aminoimidazole ribotide. ATP + 2-(Formamido)-N1-(5'-phosphoribosyl)acetamidine <=> ADP + Orthophosphate + Aminoimidazole ribotide (R04208, EC 6.3.3.1). Catalysed by phosphoribosylformylglycinamidine cyclo-ligase: A9C19_18095.
  Aminoimidazole ribotide <=> 5-Carboxyamino-1-(5-phospho-D-ribosyl)imidazole. ATP + Aminoimidazole ribotide + HCO3- <=> ADP + Orthophosphate + 5-Carboxyamino-1-(5-phospho-D-ribosyl)imidazole (R07404, EC 6.3.4.18). Catalysed by 5-(carboxyamino)imidazole ribonucleotide synthase: A9C19_18130.
  5-Carboxyamino-1-(5-phospho-D-ribosyl)imidazole <=> 1-(5-Phospho-D-ribosyl)-5-amino-4-imidazolecarboxylate (R07405, EC 5.4.99.18). Catalysed by 5-(carboxyamino)imidazole ribonucleotide mutase: A9C19_18135.
  1-(5-Phospho-D-ribosyl)-5-amino-4-imidazolecarboxylate <=> 1-(5'-Phosphoribosyl)-5-amino-4-(N-succinocarboxamide)-imidazole. ATP + 1-(5-Phospho-D-ribosyl)-5-amino-4-imidazolecarboxylate + L-Aspartate <=> ADP + Orthophosphate + 1-(5'-Phosphoribosyl)-5-amino-4-(N-succinocarboxamide)-imidazole (R04591, EC 6.3.2.6). Catalysed by phosphoribosylaminoimidazole-succinocarboxamide synthase: A9C19_18120.
  1-(5'-Phosphoribosyl)-5-amino-4-(N-succinocarboxamide)-imidazole <=> 1-(5'-Phosphoribosyl)-5-amino-4-imidazolecarboxamide. 1-(5'-Phosphoribosyl)-5-amino-4-(N-succinocarboxamide)-imidazole <=> Fumarate + 1-(5'-Phosphoribosyl)-5-amino-4-imidazolecarboxamide (R04559, EC 4.3.2.2). Catalysed by adenylosuccinate lyase: A9C19_18125.
  1-(5'-Phosphoribosyl)-5-amino-4-imidazolecarboxamide <=> 1-(5'-Phosphoribosyl)-5-formamido-4-imidazolecarboxamide. 10-Formyltetrahydrofolate + 1-(5'-Phosphoribosyl)-5-amino-4-imidazolecarboxamide <=> Tetrahydrofolate + 1-(5'-Phosphoribosyl)-5-formamido-4-imidazolecarboxamide (R04560, EC 2.1.2.3). Catalysed by phosphoribosylaminoimidazolecarboxamide formyltransferase / IMP cyclohydrolase: A9C19_18085.
  N6-Acetyl-LL-2,6-diaminoheptanedioate <=> N-Acetyl-L-2-amino-6-oxopimelate. N6-Acetyl-LL-2,6-diaminoheptanedioate + 2-Oxoglutarate <=> N-Acetyl-L-2-amino-6-oxopimelate + L-Glutamate (R04467, EC 2.6.1.-). Catalysed by aminotransferase: A9C19_12470.
  2-Octaprenyl-6-methoxy-1,4-benzoquinone <=> 2-Octaprenyl-3-methyl-6-methoxy-1,4-benzoquinone. 2-Octaprenyl-6-methoxy-1,4-benzoquinone + S-Adenosyl-L-methionine <=> 2-Octaprenyl-3-methyl-6-methoxy-1,4-benzoquinone + S-Adenosyl-L-homocysteine (R04990). Catalysed by demethylmenaquinone methyltransferase / 2-methoxy-6-polyprenyl-1,4-benzoquinol methylase: A9C19_07465.
  UDP-glucose <=> D-Glucose 1-phosphate. UTP + D-Glucose 1-phosphate <=> Diphosphate + UDP-glucose (R00289, EC 2.7.7.9). Catalysed by UTP--glucose-1-phosphate uridylyltransferase: A9C19_01035, A9C19_01670.
  UDP-glucose <=> Amylose. UDP-glucose + Amylose <=> UDP + Amylose (R00292, EC 2.4.1.11). Catalysed by glycogen synthase: A9C19_06260.
  Sucrose <=> D-Fructose. Sucrose + H2O <=> D-Fructose + D-Glucose (R00801, EC 3.2.1.20). Catalysed by alpha-glucosidase: A9C19_13945, A9C19_14300.
  (S)-3-Methyl-2-oxopentanoic acid + Enzyme N6-(lipoyl)lysine <=> [Dihydrolipoyllysine-residue (2-methylpropanoyl)transferase] S-(2-methylbutanoyl)dihydrolipoyllysine + CO2 (R04225, EC 1.2.4.4). Catalysed by 2-oxoisovalerate dehydrogenase E1 component subunit alpha: A9C19_06765; 2-oxoisovalerate dehydrogenase E1 component subunit beta: A9C19_06770.
  Enzyme N6-(dihydrolipoyl)lysine + NAD+ <=> Enzyme N6-(lipoyl)lysine + NADH + H+ (R07618, EC 1.8.1.4). Catalysed by dihydrolipoyl dehydrogenase: A9C19_06760, A9C19_11990.

[Other genes on the map]
  A9C19_17395: nitric oxide synthase [K00491; EC 1.14.14.47]
  A9C19_02005: pyruvate, phosphate dikinase [K01006; EC 2.7.9.1]
  A9C19_11280: phosphate acyltransferase [K03621; EC 2.3.1.274]
  A9C19_17985: acyl carrier protein [K24111]

[Modules complete in this genome]
  Valine/isoleucine biosynthesis, pyruvate => valine / 2-oxobutanoate => isoleucine (M00019)
  Cysteine biosynthesis, serine => cysteine (M00021)
  Shikimate pathway, phosphoenolpyruvate + erythrose-4P => chorismate (M00022)
  Riboflavin biosynthesis, plants and bacteria, GTP => riboflavin/FMN/FAD (M00125)
  C10-C20 isoprenoid biosynthesis, bacteria (M00364)
  Histidine biosynthesis, PRPP => histidine (M00026)
  Glyoxylate cycle (M00012)
  Menaquinone biosynthesis, chorismate (+ polyprenyl-PP) => menaquinol (M00116)
  Pantothenate biosynthesis, valine/L-aspartate => pantothenate (M00119)
  Threonine biosynthesis, aspartate => homoserine => threonine (M00018)
  C5 isoprenoid biosynthesis, non-mevalonate pathway (M00096)
  Leucine biosynthesis, 2-oxoisovalerate => 2-oxoisocaproate (M00432)
  Siroheme biosynthesis, glutamyl-tRNA => siroheme (M00846)
  Petrobactin biosynthesis, spermidine => petrobactin (M01060)
